Fatty acid biosynthesis in Parabacteroides goldsteinii
Subsystem of Parabacteroides_goldsteinii_strain_BFG_241 (FreilichLab/Supplementary_methanogenesis), a genome-scale metabolic model of Parabacteroides goldsteinii. It holds 27 reactions and 17 genes.
The model file names no subsystems; reactions are grouped by the subsystem or pathway that their identifiers have in BiGG, VMH, KEGG or MetaCyc, so a group may be only a fragment of its pathway.

1. Acetyl-CoA:carbon-dioxide ligase (ADP-forming), EC 6.4.1.2
   Acetyl-CoA + H2CO3 + ATP <=> Phosphate + H+ + Malonyl-CoA + ADP  (cytosol_0)
   Genes: fig_6666666_927559_peg_4003 or fig_6666666_927559_peg_1648

2. Malonyl CoA acyl carrier protein S malonyltransferase, EC 2.3.1.39, 2.3.1.85, 2.3.1.86
   ACP + Malonyl-CoA <=> CoA + Malonyl-acyl-carrierprotein-  (cytosol_0)
   Genes: fig_6666666_927559_peg_913

3. Decanoyl acyl carrier protein malonyl acyl carrier protein C acyltransferase decarboxylating, EC 2.3.1.179, 2.3.1.180, 2.3.1.41
   H+ + Decanoyl-ACP + Malonyl-acyl-carrierprotein- => ACP + CO2 + 3-oxododecanoyl-acp  (cytosol_0)
   Genes: fig_6666666_927559_peg_3261 or fig_6666666_927559_peg_5464 or fig_6666666_927559_peg_732 or fig_6666666_927559_peg_4359 or fig_6666666_927559_peg_980

4. (3R)-3-Hydroxydodecanoyl-[acyl-carrier-protein]:NADP+ oxidoreductase, EC 1.1.1.100, 2.3.1.85, 2.3.1.86
   D-3-Hydroxydodecanoyl-[acp] + NADP <=> H+ + 3-oxododecanoyl-acp + NADPH  (cytosol_0)
   Genes: fig_6666666_927559_peg_712

5. Acyl carrier protein acetyltransferase
   hexadecanoyl-acp + CoA <=> ACP + Palmitoyl-CoA  (cytosol_0)
   Genes: fig_6666666_927559_peg_913

6. acetyl-CoA:[acyl-carrier-protein] S-acetyltransferase, EC 2.3.1.179, 2.3.1.180, 2.3.1.38
   Acetyl-CoA + ACP <=> Acetyl-ACP + CoA  (cytosol_0)
   Genes: fig_6666666_927559_peg_5464 and fig_6666666_927559_peg_732 and fig_6666666_927559_peg_4359 and fig_6666666_927559_peg_980

7. Acyl acyl carrier protein malonyl acyl carrier protein C acyltransferase decarboxylating, EC 2.3.1.179, 2.3.1.180, 2.3.1.41
   H+ + Acetyl-ACP + Malonyl-acyl-carrierprotein- => ACP + CO2 + Acetoacetyl-ACP  (cytosol_0)
   Genes: fig_6666666_927559_peg_3261 or fig_6666666_927559_peg_5464 or fig_6666666_927559_peg_732 or fig_6666666_927559_peg_4359 or fig_6666666_927559_peg_980

8. (3R)-3-Hydroxybutanoyl-[acyl-carrier protein]:NADP+ oxidoreductase, EC 1.1.1.100, 2.3.1.85, 2.3.1.86
   NADP + (R)-3-Hydroxybutanoyl-[acyl-carrier protein] <=> H+ + Acetoacetyl-ACP + NADPH  (cytosol_0)
   Genes: fig_6666666_927559_peg_712

9. dodecanoyl acyl carrier protein malonyl acyl carrier protein C acyltransferase decarboxylating, EC 2.3.1.179, 2.3.1.180, 2.3.1.41
   H+ + Dodecanoyl-ACP + Malonyl-acyl-carrierprotein- => ACP + 3-oxotetradecanoyl-acp + CO2  (cytosol_0)
   Genes: fig_6666666_927559_peg_3261 or fig_6666666_927559_peg_5464 or fig_6666666_927559_peg_732 or fig_6666666_927559_peg_4359 or fig_6666666_927559_peg_980

10. 3R 3 Hydroxytetradecanoyl acyl carrier protein NADP plus oxidoreductase, EC 1.1.1.100, 2.3.1.85, 2.3.1.86
   NADP + HMA <=> H+ + 3-oxotetradecanoyl-acp + NADPH  (cytosol_0)
   Genes: fig_6666666_927559_peg_712

11. Octanoyl acyl carrier protein malonyl acyl carrier protein C acyltransferase decarboxylating, EC 2.3.1.179, 2.3.1.180, 2.3.1.41
   Octanoyl-ACP + H+ + Malonyl-acyl-carrierprotein- => 3-oxodecanoyl-acp + ACP + CO2  (cytosol_0)
   Genes: fig_6666666_927559_peg_3261 or fig_6666666_927559_peg_5464 or fig_6666666_927559_peg_732 or fig_6666666_927559_peg_4359 or fig_6666666_927559_peg_980

12. (3R)-3-Hydroxydecanoyl-[acyl-carrier-protein]:NADP+ oxidoreductase, EC 1.1.1.100, 2.3.1.85, 2.3.1.86
   (R)-3-Hydroxydecanoyl-[acyl-carrier protein] + NADP <=> 3-oxodecanoyl-acp + H+ + NADPH  (cytosol_0)
   Genes: fig_6666666_927559_peg_712

13. hexanoyl acyl carrier protein malonyl acyl carrier protein C acyltransferase decarboxylating, EC 2.3.1.179, 2.3.1.180, 2.3.1.41
   H+ + Malonyl-acyl-carrierprotein- + Hexanoyl-ACP => ACP + CO2 + 3-oxooctanoyl-acp  (cytosol_0)
   Genes: fig_6666666_927559_peg_3261 or fig_6666666_927559_peg_5464 or fig_6666666_927559_peg_732 or fig_6666666_927559_peg_4359 or fig_6666666_927559_peg_980

14. (3R)-3-Hydroxyoctanoyl-[acyl-carrier-protein]:NADP+ oxidoreductase, EC 1.1.1.100, 2.3.1.85, 2.3.1.86
   (R)-3-Hydroxyoctanoyl-[acyl-carrier protein] + NADP <=> H+ + 3-oxooctanoyl-acp + NADPH  (cytosol_0)
   Genes: fig_6666666_927559_peg_712

15. butyryl acyl carrier protein malonyl acyl carrier protein C acyltransferase decarboxylating, EC 2.3.1.179, 2.3.1.180, 2.3.1.41
   Butyryl-ACP + H+ + Malonyl-acyl-carrierprotein- => ACP + CO2 + 3-Oxohexanoyl-[acp]  (cytosol_0)
   Genes: fig_6666666_927559_peg_3261 or fig_6666666_927559_peg_5464 or fig_6666666_927559_peg_732 or fig_6666666_927559_peg_4359 or fig_6666666_927559_peg_980

16. (3R)-3-Hydroxyhexanoyl-[acyl-carrier-protein]:NADP+ oxidoreductase, EC 1.1.1.100, 2.3.1.85, 2.3.1.86
   NADP + D-3-Hydroxyhexanoyl-[acp] <=> H+ + 3-Oxohexanoyl-[acp] + NADPH  (cytosol_0)
   Genes: fig_6666666_927559_peg_712

17. Tetradecanoyl acyl carrier protein malonyl acyl carrier protein C acyltransferase decarboxylating, EC 2.3.1.179, 2.3.1.180, 2.3.1.41
   Myristoyl-ACP + H+ + Malonyl-acyl-carrierprotein- => ACP + 3-oxohexadecanoyl-acp + CO2  (cytosol_0)
   Genes: fig_6666666_927559_peg_3261 or fig_6666666_927559_peg_5464 or fig_6666666_927559_peg_732 or fig_6666666_927559_peg_4359 or fig_6666666_927559_peg_980

18. (3R)-3-Hydroxypalmitoyl-[acyl-carrier-protein]:NADP+ oxidoreductase, EC 1.1.1.100, 2.3.1.85, 2.3.1.86
   NADP + R-3-hydroxypalmitoyl-acyl-carrierprotein- <=> H+ + 3-oxohexadecanoyl-acp + NADPH  (cytosol_0)
   Genes: fig_6666666_927559_peg_712

19. Hexadecanoyl acyl carrier protein malonyl CoA C acyltransferasedecarboxylating oxoacyl and enoyl reducing, EC 1.3.1.9, 2.3.1.86
   H+ + NADH + (2E)-Hexadecenoyl-[acp] => hexadecanoyl-acp + NAD  (cytosol_0)
   Genes: fig_6666666_927559_peg_5196

20. Dodecanoyl acyl carrier protein malonyl CoA C acyltransferasedecarboxylating oxoacyl and enoyl reducing, EC 1.3.1.9, 2.3.1.86
   H+ + NADH + (2E)-Dodecenoyl-[acp] => Dodecanoyl-ACP + NAD  (cytosol_0)
   Genes: fig_6666666_927559_peg_5196

21. Hexanoyl acyl carrier protein malonyl CoA C acyltransferasedecarboxylating oxoacyl and enoyl reducing, EC 1.3.1.9, 2.3.1.86
   (2E)-Hexenoyl-[acp] + H+ + NADH => NAD + Hexanoyl-ACP  (cytosol_0)
   Genes: fig_6666666_927559_peg_5196

22. Tetradecanoyl acyl carrier protein malonyl CoA C acyltransferasedecarboxylating oxoacyl and enoyl reducing, EC 1.3.1.9, 2.3.1.86
   (2E)-Tetradecenoyl-[acp] + H+ + NADH => Myristoyl-ACP + NAD  (cytosol_0)
   Genes: fig_6666666_927559_peg_5196

23. Decanoyl acyl carrier protein malonyl CoA C acyltransferasedecarboxylating oxoacyl and enoyl reducing, EC 1.3.1.9, 2.3.1.86
   H+ + NADH + (2E)-Decenoyl-[acp] => Decanoyl-ACP + NAD  (cytosol_0)
   Genes: fig_6666666_927559_peg_5196

24. Palmitate:CoA ligase (AMP-forming), EC 6.2.1.3
   H+ + ATP + Palmitate + CoA => AMP + Palmitoyl-CoA + PPi  (cytosol_0)
   Genes: fig_6666666_927559_peg_2072 or fig_6666666_927559_peg_1967 or fig_6666666_927559_peg_705 or fig_6666666_927559_peg_4285 or fig_6666666_927559_peg_14 or fig_6666666_927559_peg_4266 or fig_6666666_927559_peg_2202

25. rxn07579, EC 1.3.1.-, 1.3.1.9
   H+ + NADH + (2E)-Octadecenoyl-[acp] <=> Stearoyl-[acyl-carrier protein] + NAD  (cytosol_0)
   Genes: fig_6666666_927559_peg_5196

26. Octanoyl acyl carrier protein malonyl CoA C acyltransferasedecarboxylating oxoacyl and enoyl reducing, EC 1.3.1.9, 2.3.1.86
   H+ + NADH + (2E)-Octenoyl-[acp] => Octanoyl-ACP + NAD  (cytosol_0)
   Genes: fig_6666666_927559_peg_5196

27. Butyryl acyl carrier protein malonyl CoA C acyltransferasedecarboxylating oxoacyl and enoyl reducing, EC 1.3.1.9, 2.3.1.86
   H+ + NADH + But-2-enoyl-[acyl-carrier protein] => Butyryl-ACP + NAD  (cytosol_0)
   Genes: fig_6666666_927559_peg_5196